One subsystem of bin1 (pavan-kumar-s/community_modelling), a genome-scale metabolic model of an organism or community that the file does not name: 24 reactions and 18 genes.

1. 2-Chloro-2,5-dihydro-5-oxofuran-2-acetate lyase (decyclizing), EC 5.5.1.7
   2-Chloro-5-oxo-2,5-dihydrofuran-2-acetate <=> H+ + 3-Chloro-cis,cis-muconate  (cytosol)
   Genes: NODE_1_940751_941851

2. rxn06910, EC 5.5.1.7
   3-Chloro-cis,cis-muconate <=> 4-Carboxymethylenebut-2-en-4-olide + Cl-  (cytosol)
   Genes: NODE_1_940751_941851

3. rxn03693, EC 5.5.1.7
   Cl- + trans-2-Chlorodienelactone <=> 2,5-Dichloro-cis,cis-muconate  (cytosol)
   Genes: NODE_1_940751_941851

4. 2-chloro-2,5-dihydro-5-oxofuran-2-acetate lyase, EC 5.5.1.7
   2,3,5-Trichloro-cis,cis-muconate <=> Cl- + 2,5-Dichloro-carboxymethylenebut-2-en-4-olide  (cytosol)
   Genes: NODE_1_940751_941851

5. 2-chloro-2,5-dihydro-5-oxofuran-2-acetate lyase (decyclizing), EC 5.5.1.7
   2-Chloro-cis,cis-muconate <=> Cl- + trans-4-Carboxymethylenebut-2-en-4-olide  (cytosol)
   Genes: NODE_1_940751_941851

6. 2,3,5-trichlorodienelactone lyase (decyclizing), EC 5.5.1.7
   Tetrachloro-cis,cis-muconate <=> Cl- + 2,3,5-Trichlorodienelactone  (cytosol)
   Genes: NODE_1_940751_941851

7. chloromuconate cycloisomerase, EC 5.5.1.7
   3,5-Dichloro-2-methylmuconolactone <=> H+ + Cl- + 3-Chloro-2-methyldienelactone  (cytosol)
   Genes: NODE_1_940751_941851

8. chloromuconate cycloisomerase, EC 5.5.1.7
   3,5-Dichloro-2-methylmuconate <=> Cl- + 2-Chloro-5-methyl-cis-dienelactone  (cytosol)
   Genes: NODE_1_940751_941851

9. dienelactone hydrolase, EC 3.1.1.45
   H2O + 2-Chloro-5-methyl-cis-dienelactone => H+ + 2-Chloro-5-methylmaleylacetate  (cytosol)
   Genes: NODE_32_69205_68405 or NODE_43_18897_19706

10. dienelactone hydrolase, EC 3.1.1.45
   H2O + 3-Chloro-2-methyldienelactone => H+ + 3-Chloro-2-methylmaleylacetate  (cytosol)
   Genes: NODE_32_69205_68405 or NODE_43_18897_19706

11. 2,3,5-trichlorodienelactone lactonohydrolase, EC 3.1.1.45
   H2O + 2,3,5-Trichlorodienelactone => H+ + 2,3,5-Trichloromaleylacetate  (cytosol)
   Genes: NODE_32_69205_68405 or NODE_43_18897_19706

12. 4-carboxymethylenebut-2-en-4-olide lactonohydrolase, EC 3.1.1.45
   H2O + trans-4-Carboxymethylenebut-2-en-4-olide => H+ + Maleylacetate  (cytosol)
   Genes: NODE_32_69205_68405 or NODE_43_18897_19706

13. 3-oxoadipate:NAD+ oxidoreductase, EC 1.3.1.32
   H+ + NADH + Maleylacetate => NAD + 3-Oxoadipate  (cytosol)
   Genes: NODE_1_898772_900193 or NODE_1_812523_814019 or NODE_1_903812_902646 or NODE_1_1200312_1198930 or NODE_11_68682_67147 or NODE_18_38505_39989 or NODE_18_48292_49734 or NODE_2_64478_62970 or NODE_2_403450_401999 or NODE_2_480556_482028 or NODE_3_359885_358416 or NODE_3_333738_335219 or NODE_3_53816_52359 or NODE_5_69304_67850 or NODE_5_43760_45118

14. 3-oxoadipate:NADP+ oxidoreductase, EC 1.3.1.32
   H+ + NADPH + Maleylacetate => NADP + 3-Oxoadipate  (cytosol)
   Genes: NODE_1_898772_900193 or NODE_1_812523_814019 or NODE_1_903812_902646 or NODE_1_1200312_1198930 or NODE_11_68682_67147 or NODE_18_38505_39989 or NODE_18_48292_49734 or NODE_2_64478_62970 or NODE_2_403450_401999 or NODE_2_480556_482028 or NODE_3_359885_358416 or NODE_3_333738_335219 or NODE_3_53816_52359 or NODE_5_69304_67850 or NODE_5_43760_45118

15. 5-fluoromuconolactone lactonohydrolase, EC 3.1.1.45
   H2O + 5-Fluoromuconolactone <=> 2 H+ + Maleylacetate + F-  (cytosol)
   Genes: NODE_32_69205_68405 or NODE_43_18897_19706

16. 4-fluoromuconolactone lactonohydrolase, EC 3.1.1.45
   H2O + 4-Fluoromuconolactone <=> 2 H+ + Maleylacetate + F-  (cytosol)
   Genes: NODE_32_69205_68405 or NODE_43_18897_19706

17. 4-carboxymethylenebut-2-en-4-olide lactonohydrolase, EC 3.1.1.45
   H2O + 2,5-Dichloro-carboxymethylenebut-2-en-4-olide => H+ + 2,5-Dichloro-4-oxohex-2-enedioate  (cytosol)
   Genes: NODE_32_69205_68405 or NODE_43_18897_19706

18. 4-Carboxymethylenebut-2-en-4-olide lactonohydrolase, EC 3.1.1.45
   H2O + 4-Carboxymethylenebut-2-en-4-olide => H+ + Maleylacetate  (cytosol)
   Genes: NODE_32_69205_68405 or NODE_43_18897_19706

19. 4-Methylmuconolactone lyase (decyclizing), EC 5.5.1.1
   4-Methylmuconolactone <=> H+ + 3-Methyl-cis,cis-muconate  (cytosol)
   Genes: NODE_1_940751_941851

20. Protoanemonin lactonohydrolase, EC 3.1.1.45
   H2O + Protoanemonin => H+ + cis-Acetylacrylate  (cytosol)
   Genes: NODE_32_69205_68405 or NODE_43_18897_19706

21. rxn03801, EC 3.1.1.45
   H2O + cis-2-Chlorodienelactone => H+ + 2-Chloromaleylacetate  (cytosol)
   Genes: NODE_32_69205_68405 or NODE_43_18897_19706

22. 5-fluoromuconolactone lyase (decyclizing), EC 5.5.1.7
   H+ + 2-Fluoro-cis,cis-muconate => 5-Fluoromuconolactone  (cytosol)
   Genes: NODE_1_940751_941851

23. chloromuconate chloromuconate, EC 5.5.1.7
   H+ + 3,5-Dichloro-2-methylmuconate <=> 3,5-Dichloro-2-methylmuconolactone  (cytosol)
   Genes: NODE_1_940751_941851

24. maleylacetate reductase, EC 1.3.1.32
   H+ + NADH + 5-Methylmaleylacetate => NAD + 2-Methyl-3-oxoadipate  (cytosol)
   Genes: NODE_1_898772_900193 or NODE_1_812523_814019 or NODE_1_903812_902646 or NODE_1_1200312_1198930 or NODE_11_68682_67147 or NODE_18_38505_39989 or NODE_18_48292_49734 or NODE_2_64478_62970 or NODE_2_403450_401999 or NODE_2_480556_482028 or NODE_3_359885_358416 or NODE_3_333738_335219 or NODE_3_53816_52359 or NODE_5_69304_67850 or NODE_5_43760_45118

Genes: NODE_1_898772_900193, NODE_1_812523_814019, NODE_1_903812_902646, NODE_1_1200312_1198930, NODE_11_68682_67147, NODE_18_38505_39989, NODE_18_48292_49734, NODE_2_64478_62970, NODE_2_403450_401999, NODE_2_480556_482028, NODE_3_359885_358416, NODE_3_333738_335219, NODE_3_53816_52359, NODE_5_69304_67850, NODE_5_43760_45118, NODE_32_69205_68405, NODE_43_18897_19706, NODE_1_940751_941851

Subsystem: 3-chlorocatechol degradation II (ortho)